Thiamine metabolism in an organism or community that the file does not name
Subsystem of HOT1A3_BlastKOALA_KEGG_gapfill_model_SEED_model (wosnat/HOT1A3-model), a genome-scale metabolic model of an organism or community that the file does not name. It holds 11 reactions and 7 genes.
The model file names no subsystems; reactions are grouped by the subsystem or pathway that their identifiers have in BiGG, VMH, KEGG or MetaCyc, so a group may be only a fragment of its pathway.

- L-Cysteine + C15811 ⇌ L-Alanine + C15812 in the cytosol_0. L-cysteine:[ThiI] sulfurtransferase (EC 2.8.1.7), encoded by ACZ81_RS13535.
- ATP + Toxopyrimidine → ADP + H+ + 4-Amino-5-phosphomethyl-2-methylpyrimidine in the cytosol_0. ATP:4-amino-5-hydroxymethyl-2-methylpyrimidine 5-phosphotransferase (EC 2.7.1.49), encoded by ACZ81_RS00495.
- ATP + H+ + 4-Amino-5-phosphomethyl-2-methylpyrimidine → ADP + 4-Amino-2-methyl-5-diphosphomethylpyrimidine in the cytosol_0. ATP:4-amino-2-methyl-5-phosphomethylpyrimidine phosphotransferase (EC 2.7.4.7), encoded by ACZ81_RS00495.
- 4-Methyl-5--2-phosphoethyl-thiazole + 4-Amino-2-methyl-5-diphosphomethylpyrimidine → PPi + Thiamine phosphate in the cytosol_0. 2 methyl 4 amino 5 hydroxymethylpyrimidine diphosphate 4 methyl 5 2 phosphoethyl thiazole 2 methyl 4 aminopyridine 5 methenyltransferase (EC 2.5.1.3), encoded by ACZ81_RS00495.
- H2O + Thiamine phosphate → Phosphate + Thiamin in the cytosol_0. thiamin monophosphate phosphohydrolase (EC 3.1.3.-, 3.1.3.100, 3.1.3.2), encoded by ACZ81_RS02185 or ACZ81_RS13675.
- ATP + H+ + Thiamine phosphate → ADP + TPP in the cytosol_0. ATP:thiamin-phosphate phosphotransferase (EC 2.7.4.16), encoded by ACZ81_RS13015.
- H2O + TPP → Phosphate + 2 H+ + Thiamine phosphate in the cytosol_0. Thiamin diphosphate phosphohydrolase (EC 3.6.1.15), encoded by ACZ81_RS02185.
- 2 H+ + 4-Amino-2-methyl-5-diphosphomethylpyrimidine + 2-(2-Carboxy-4-methylthiazol-5-yl)ethyl phosphate → CO2 + PPi + Thiamine phosphate in the cytosol_0. thiamine phosphate diphosphorylase (EC 2.5.1.3), encoded by ACZ81_RS00495.
- S-Adenosyl-L-methionine + AIR ⇌ Formate + L-Methionine + H+ + CO + 4-Amino-5-phosphomethyl-2-methylpyrimidine + 5'-Deoxyadenosine in the cytosol_0. thiC gene name (EC 4.1.99.17), encoded by ACZ81_RS00500.
- Pyruvate + H+ + Glyceraldehyde3-phosphate → CO2 + 1-deoxy-D-xylulose5-phosphate in the cytosol_0. 1-Deoxy-D-xylulose-5-phosphate pyruvate-lyase (carboxylating) (EC 2.2.1.7), encoded by ACZ81_RS13000.
- Toxopyrimidine → AIR in the cytosol_0. rxn02485, encoded by ACZ81_RS00500.

Genes: ACZ81_RS00495, ACZ81_RS13535, ACZ81_RS02185, ACZ81_RS13675, ACZ81_RS13000, ACZ81_RS13015, ACZ81_RS00500